Lactobacillus plantarum strain TMW 1.277 (Tjmoutinho/Lactobacillus): Vitamin B6 metabolism
Organism: Lactiplantibacillus plantarum
7 reactions and 4 genes.
The model file names no subsystems; reactions are grouped by the subsystem or pathway that their identifiers have in BiGG, VMH, KEGG or MetaCyc, so a group may be only a fragment of its pathway.

- H2O + NAD + D-Erythrose4-phosphate => NADH + 2 H+ + 4-Phosphoerythronate in the cytosol. D-erythrose 4-phosphate:NAD+ oxidoreductase (EC 1.2.1.72), encoded by 1590_._470_._peg_._658.
- ATP + Pyridoxal <=> ADP + Pyridoxal phosphate + H+ in the cytosol. ATP:pyridoxal 5'-phosphotransferase (EC 2.7.1.35), encoded by 1590_._470_._peg_._519.
- H2O + 4-(Phosphonooxy)-threonine => Phosphate + 4-Hydroxy-L-threonine in the cytosol. O-Phospho-4-hydroxy-L-threonine phospho-lyase (adding water) (EC 4.2.3.1), encoded by 1590_._470_._peg_._2318.
- ATP + Pyridoxol <=> ADP + H+ + Pyridoxine phosphate in the cytosol. ATP:pyridoxine 5'-phosphotransferase (EC 2.7.1.-, 2.7.1.35), encoded by 1590_._470_._peg_._519.
- ATP + PM <=> ADP + H+ + Pyridoxamine phosphate in the cytosol. ATP:pyridoxal 5'-phosphotransferase (EC 2.7.1.35), encoded by 1590_._470_._peg_._519.
- 2-Oxoglutarate + 4-(Phosphonooxy)-threonine <=> L-Glutamate + 2-Oxo-3-hydroxy-4-phosphobutanoate in the cytosol. O-Phospho-4-hydroxy-L-threonine:2-oxoglutarate aminotransferase (EC 2.6.1.52), encoded by 1590_._470_._peg_._181.
- L-Glutamine + Glyceraldehyde3-phosphate + D-Ribulose5-phosphate => 3 H2O + Phosphate + Pyridoxal phosphate + L-Glutamate + H+ in the cytosol. Pyridoxal 5-phosphate synthase, no gene assigned.

Genes: 1590_._470_._peg_._658, 1590_._470_._peg_._519, 1590_._470_._peg_._2318, 1590_._470_._peg_._181